Organism: Bos taurus
Category: Metabolic
Propagated by homology from PW035409

Summary:
A triglyceride (TG, triacylglycerol, TAG, or triacylglyceride) is an ester derived from glycerol and three fatty acids. Triglycerides are the main constituents of body fat in humans and other animals, as well as vegetable fat. They are also present in the blood to enable the bidirectional transference of adipose fat and blood glucose from the liver, and are a major component of human skin oils. (Wikipedia) De novo biosynthesis of triglycerides is also known as the phosphatidic acid pathway, and it is mainly associated with the liver and adipose tissue. All membrane-localized enzymes are coloured dark green in the image. First, dihydroxyacetone phosphate (or glycerone phosphate) from glycolysis is used by the cytosolic enzyme glycerol-3-phosphate dehydrogenase [NAD(+)] to synthesize sn-glycerol 3-phosphate. Second, the mitochondrial outer membrane enzyme glycerol-3-phosphate acyltransferase esterifies an acyl-group to the sn-1 position of sn-glycerol 3-phosphate to form 1-acyl-sn-glycerol 3-phosphate (lysophosphatidic acid or LPA). The next three steps are localized to the endoplasmic reticulum membrane. The enzyme 1-acyl-sn-glycerol-3-phosphate acyltransferase converts LPA into phosphatidic acid (1,2-diacyl-sn-glycerol 3-phosphate) by esterifying an acyl-group to the sn-2 position of the glycerol backbone. Next, magnesium-dependent phosphatidate phosphatase catalyzes the conversion of phosphatidic acid into diacylglycerol. Last, the enzyme diacylglycerol O-acyltransferase synthesizes triacylglycerol from diacylglycerol and a fatty acyl-CoA.

Proteins:
Glycerol-3-phosphate dehydrogenase [NAD(+)], cytoplasmic (GPD1, Q5EA88)

Metabolites:
Coenzyme A; DG(20:1(11Z)/24:1(15Z)/0:0); Dihomo-γ-Linolenoyl-CoA; Dihydroxyacetone phosphate; Glycerol 3-phosphate; Gondoyl-CoA; Hydrogen Ion; LysoPA(20:1(11Z)/0:0); NAD; NADH; Nervonoyl-CoA; PA(20:1(11Z)/24:1(15Z)); Phosphate; TG(20:1(11Z)/24:1(15Z)/20:3(8Z,11Z,14Z)); Water

Reactions among these elements:
1. Dihydroxyacetone phosphate + NADH => Glycerol 3-phosphate + NAD; enzyme: Glycerol-3-phosphate dehydrogenase [NAD(+)], cytoplasmic (GPD1)
2. Gondoyl-CoA + Glycerol 3-phosphate => Coenzyme A + LysoPA(20:1(11Z)/0:0); enzyme: Glycerol-3-phosphate acyltransferase (GNPAT)
3. LysoPA(20:1(11Z)/0:0) + Nervonoyl-CoA => Coenzyme A + PA(20:1(11Z)/24:1(15Z)); enzyme: 1-Acyl-sn-glycerol-3-phosphate acyltransferase (AGPAT1)
4. PA(20:1(11Z)/24:1(15Z)) + Water => DG(20:1(11Z)/24:1(15Z)/0:0) + Phosphate; enzyme: Phosphatidate phosphatase
5. DG(20:1(11Z)/24:1(15Z)/0:0) + Dihomo-γ-Linolenoyl-CoA => TG(20:1(11Z)/24:1(15Z)/20:3(8Z,11Z,14Z)) + Coenzyme A; enzyme: Diacylglycerol O-acyltransferase

Pathway: De Novo Triacylglycerol Biosynthesis TG(20:1(11Z)/24:1(15Z)/20:3(8Z,11Z,14Z)) (PW161826)